Reactions with no subsystem in an organism or community that the file does not name (part 2 of 3)
Subsystem of FNEB7-bin-4_model_KBase_model (celawson87/reverseEcology), a genome-scale metabolic model of an organism or community that the file does not name. It holds 317 reactions and 280 genes.

- Glycerol-3-phosphate + CDP-1,2-dioctadec-11-enoylglycerol ⇌ CMP + Phosphatidylglycerophosphate dioctadec-11-enoyl in the cytosol_0. Phosphatidylglycerol synthase (n-C18:1) (EC 2.7.8.5), encoded by FNEB7-bin-4.genome.CDS.3751 or FNEB7-bin-4.genome.CDS.4328.
- H2O + 2-octadecanoyl-sn-glycerol 3-phosphate ⇌ 2 H+ + Glycerol-3-phosphate + ocdca in the cytosol_0. Lysophospholipase L2 (2-acylglycerophosphotidate, n-C18:0) (EC 3.1.1.5), encoded by FNEB7-bin-4.genome.CDS.2756.
- Glycerol-3-phosphate + Q ⇌ Glycerone-phosphate + QH2 in the cytosol_0. sn-glycerol 3-phosphate:ubiquinone oxidoreductase (EC 1.1.5.3), encoded by FNEB7-bin-4.genome.CDS.3478 or FNEB7-bin-4.genome.CDS.3225 or FNEB7-bin-4.genome.CDS.2734.
- Glycerol-3-phosphate + Chinone ⇌ Glycerone-phosphate + Quinol in the cytosol_0. sn-glycerol 3-phosphate:quinone oxidoreductase (EC 1.1.5.3), encoded by FNEB7-bin-4.genome.CDS.3478 or FNEB7-bin-4.genome.CDS.2734 or FNEB7-bin-4.genome.CDS.3225.
- H2O + 1-octadecanoyl-sn-glycerol 3-phosphate ⇌ H+ + Glycerol-3-phosphate + ocdca in the cytosol_0. Lysophospholipase L1 (2-acylglycerophosphotidate, n-C18:0) (periplasm) (EC 3.1.1.5), encoded by FNEB7-bin-4.genome.CDS.2756.
- H2O + 2-hexadec-9-enoyl-sn-glycerol 3-phosphate ⇌ 2 H+ + Glycerol-3-phosphate + hexadecenoate in the cytosol_0. Lysophospholipase L2 (2-acylglycerophosphotidate, n-C16:1) (EC 3.1.1.5), encoded by FNEB7-bin-4.genome.CDS.2756.
- H2O + 2-hexadecanoyl-sn-glycerol 3-phosphate ⇌ 2 H+ + Glycerol-3-phosphate + Palmitate in the cytosol_0. Lysophospholipase L2 (2-acylglycerophosphotidate, n-C16:0) (EC 3.1.1.5), encoded by FNEB7-bin-4.genome.CDS.2756.
- Glycerol-3-phosphate + CDP-1,2-ditetradec-7-enoylglycerol ⇌ CMP + Phosphatidylglycerophosphate ditetradec-7-enoyl in the cytosol_0. Phosphatidylglycerol synthase (n-C14:1) (EC 2.7.8.5), encoded by FNEB7-bin-4.genome.CDS.3751 or FNEB7-bin-4.genome.CDS.4328.
- H2O + 2-tetradecanoyl-sn-glycerol 3-phosphate ⇌ 2 H+ + Glycerol-3-phosphate + Myristic acid in the cytosol_0. Lysophospholipase L2 (2-acylglycerophosphotidate, n-C14:0) (EC 3.1.1.5), encoded by FNEB7-bin-4.genome.CDS.2756.
- H2O + 1-hexadec-9-enoyl-sn-glycerol 3-phosphate ⇌ 2 H+ + Glycerol-3-phosphate + hexadecenoate in the cytosol_0. Lysophospholipase L1 (2-acylglycerophosphotidate, n-C16:1) (periplasm) (EC 3.1.1.5), encoded by FNEB7-bin-4.genome.CDS.2756.
- H2O + 1-tetradecanoyl-sn-glycerol 3-phosphate ⇌ H+ + Glycerol-3-phosphate + Myristic acid in the cytosol_0. Lysophospholipase L1 (2-acylglycerophosphotidate, n-C14:0) (periplasm) (EC 3.1.1.5), encoded by FNEB7-bin-4.genome.CDS.2756.
- Glycerol-3-phosphate + CDP-1,2-didodecanoylglycerol ⇌ CMP + Phosphatidylglycerophosphate didodecanoyl in the cytosol_0. Phosphatidylglycerol synthase (n-C12:0) (EC 2.7.8.5), encoded by FNEB7-bin-4.genome.CDS.4328 or FNEB7-bin-4.genome.CDS.3751.
- Glycerol-3-phosphate + CDP-1,2-dihexadec-9-enoylglycerol ⇌ CMP + Phosphatidylglycerophosphate dihexadec-9-enoyl in the cytosol_0. Phosphatidylglycerol synthase (n-C16:1) (EC 2.7.8.5), encoded by FNEB7-bin-4.genome.CDS.4328 or FNEB7-bin-4.genome.CDS.3751.
- H2O + 2-Acyl-sn-glycero-3-phosphoethanolamine tetradecanoyl ⇌ H+ + Glycerophosphoethanolamine + Myristic acid in the cytosol_0. Lysophospholipase L2 (2-acylglycerophosphoethanolamine, n-C14:0) (EC 3.1.1.5), encoded by FNEB7-bin-4.genome.CDS.2756.
- H2O + 2-Acyl-sn-glycero-3-phosphoethanolamine octadec-11-enoyl ⇌ H+ + Glycerophosphoethanolamine + octadecenoate in the cytosol_0. Lysophospholipase L2 (2-acylglycerophosphoethanolamine, n-C18:1) (EC 3.1.1.5), encoded by FNEB7-bin-4.genome.CDS.2756.
- H2O + 2-Acyl-sn-glycero-3-phosphoethanolamine (n-C18:0) ⇌ H+ + Glycerophosphoethanolamine + ocdca in the cytosol_0. Lysophospholipase L2 (2-acylglycerophosphoethanolamine, n-C18:0) (EC 3.1.1.5), encoded by FNEB7-bin-4.genome.CDS.2756.
- H2O + 1-Acyl-sn-glycero-3-phosphoethanolamine tetradecanoyl ⇌ H+ + Glycerophosphoethanolamine + Myristic acid in the cytosol_0. Lysophospholipase L1 (2-acylglycerophosphoethanolamine, n-C14:0) (periplasm) (EC 3.1.1.5), encoded by FNEB7-bin-4.genome.CDS.2756.
- H2O + 1-Acyl-sn-glycero-3-phosphoethanolamine dodecanoyl ⇌ H+ + Glycerophosphoethanolamine + ddca in the cytosol_0. Lysophospholipase L1 (2-acylglycerophosphoethanolamine, n-C12:0) (periplasm) (EC 3.1.1.5), encoded by FNEB7-bin-4.genome.CDS.2756.
- H2O + 1-Acyl-sn-glycero-3-phosphoethanolamine hexadecanoyl ⇌ H+ + Palmitate + Glycerophosphoethanolamine in the cytosol_0. Lysophospholipase L1 (2-acylglycerophosphoethanolamine, n-C16:0) (periplasm) (EC 3.1.1.5), encoded by FNEB7-bin-4.genome.CDS.2756.
- H2O + 1-Acyl-sn-glycero-3-phosphoglycerol hexadecanoyl ⇌ H+ + Palmitate + Glycerophosphoglycerol in the cytosol_0. Lysophospholipase L1 (2-acylglycerophosphoglycerol, n-C16:0) (periplasm) (EC 3.1.1.5), encoded by FNEB7-bin-4.genome.CDS.2756.
- H2O + 2-Acyl-sn-glycero-3-phosphoglycerol hexadecanoyl ⇌ H+ + Palmitate + Glycerophosphoglycerol in the cytosol_0. Lysophospholipase L2 (2-acylglycerophosphoglycerol, n-C16:0) (EC 3.1.1.5), encoded by FNEB7-bin-4.genome.CDS.2756.
- H2O + Glycerophosphoglycerol → H+ + Glycerol-3-phosphate + Glycerol in the cytosol_0. Glycerophosphodiester phosphodiesterase (Glycerophosphoglycerol) (EC 3.1.4.46), encoded by FNEB7-bin-4.genome.CDS.4393 or FNEB7-bin-4.genome.CDS.3231.
- H2O + 1-Acyl-sn-glycero-3-phosphoglycerol hexadec-9-enoyl ⇌ H+ + Glycerophosphoglycerol + hexadecenoate in the cytosol_0. Lysophospholipase L1 (2-acylglycerophosphoglycerol, n-C16:1) (periplasm) (EC 3.1.1.5), encoded by FNEB7-bin-4.genome.CDS.2756.
- H2O + 2-Acyl-sn-glycero-3-phosphoglycerol dodecanoyl ⇌ H+ + ddca + Glycerophosphoglycerol in the cytosol_0. Lysophospholipase L2 (2-acylglycerophosphoglycerol, n-C12:0) (EC 3.1.1.5), encoded by FNEB7-bin-4.genome.CDS.2756.
- H2O + 1-Acyl-sn-glycero-3-phosphoglycerol dodecanoyl ⇌ H+ + ddca + Glycerophosphoglycerol in the cytosol_0. Lysophospholipase L1 (2-acylglycerophosphoglycerol, n-C12:0) (periplasm) (EC 3.1.1.5), encoded by FNEB7-bin-4.genome.CDS.2756.
- H2O + 1-Acyl-sn-glycero-3-phosphoglycerol octadecanoyl ⇌ H+ + ocdca + Glycerophosphoglycerol in the cytosol_0. Lysophospholipase L1 (2-acylglycerophosphoglycerol, n-C18:0) (periplasm) (EC 3.1.1.5), encoded by FNEB7-bin-4.genome.CDS.2756.
- H2O + 2-Acyl-sn-glycero-3-phosphoglycerol octadecanoyl ⇌ H+ + ocdca + Glycerophosphoglycerol in the cytosol_0. Lysophospholipase L2 (2-acylglycerophosphoglycerol, n-C18:0) (EC 3.1.1.5), encoded by FNEB7-bin-4.genome.CDS.2756.
- H2O + 1-Acyl-sn-glycero-3-phosphoglycerol tetradec-7-enoyl ⇌ H+ + Glycerophosphoglycerol + tetradecenoate in the cytosol_0. Lysophospholipase L1 (2-acylglycerophosphoglycerol, n-C14:1) (periplasm) (EC 3.1.1.5), encoded by FNEB7-bin-4.genome.CDS.2756.
- H2O + 2-Acyl-sn-glycero-3-phosphoglycerol tetradecanoyl ⇌ H+ + Glycerophosphoglycerol + Myristic acid in the cytosol_0. Lysophospholipase L2 (2-acylglycerophosphoglycerol, n-C14:0) (EC 3.1.1.5), encoded by FNEB7-bin-4.genome.CDS.2756.
- H2O + 2-Acyl-sn-glycero-3-phosphoglycerol octadec-11-enoyl ⇌ H+ + Glycerophosphoglycerol + octadecenoate in the cytosol_0. Lysophospholipase L2 (2-acylglycerophosphoglycerol, n-C18:1) (EC 3.1.1.5), encoded by FNEB7-bin-4.genome.CDS.2756.
- H2O + 1-Acyl-sn-glycero-3-phosphoglycerol tetradecanoyl ⇌ H+ + Glycerophosphoglycerol + Myristic acid in the cytosol_0. Lysophospholipase L1 (2-acylglycerophosphoglycerol, n-C14:0) (periplasm) (EC 3.1.1.5), encoded by FNEB7-bin-4.genome.CDS.2756.
- H2O + 1-Acyl-sn-glycero-3-phosphoglycerol octadec-11-enoyl ⇌ H+ + Glycerophosphoglycerol + octadecenoate in the cytosol_0. Lysophospholipase L1 (2-acylglycerophosphoglycerol, n-C18:1) (periplasm) (EC 3.1.1.5), encoded by FNEB7-bin-4.genome.CDS.2756.
- H2O + 2-Acyl-sn-glycero-3-phosphoglycerol hexadec-9-enoyl ⇌ H+ + Glycerophosphoglycerol + hexadecenoate in the cytosol_0. Lysophospholipase L2 (2-acylglycerophosphoglycerol, n-C16:1) (EC 3.1.1.5), encoded by FNEB7-bin-4.genome.CDS.2756.
- ATP + CoA + hexadecenoate → PPi + AMP + Hexadecenoyl-CoA in the cytosol_0. fatty-acid--CoA ligase (hexadecenoate), peroxisomal, encoded by FNEB7-bin-4.genome.CDS.2998 or FNEB7-bin-4.genome.CDS.3759 or FNEB7-bin-4.genome.CDS.4815 or FNEB7-bin-4.genome.CDS.4829.
- H2O + 2-Acyl-sn-glycero-3-phosphoethanolamine hexadec-9-enoyl ⇌ H+ + Glycerophosphoethanolamine + hexadecenoate in the cytosol_0. Lysophospholipase L2 (2-acylglycerophosphoethanolamine, n-C16:1) (EC 3.1.1.5), encoded by FNEB7-bin-4.genome.CDS.2756.
- H2O + 1-Acyl-sn-glycero-3-phosphoethanolamine tetradec-7-enoyl ⇌ H+ + Glycerophosphoethanolamine + tetradecenoate in the cytosol_0. Lysophospholipase L1 (2-acylglycerophosphoethanolamine, n-C14:1) (periplasm) (EC 3.1.1.5), encoded by FNEB7-bin-4.genome.CDS.2756.
- ATP + CoA + octadecenoate → PPi + AMP + Octadecenoyl-CoA in the cytosol_0. fatty-acid--CoA ligase (octadecenoate), encoded by FNEB7-bin-4.genome.CDS.2998 or FNEB7-bin-4.genome.CDS.3759 or FNEB7-bin-4.genome.CDS.4815 or FNEB7-bin-4.genome.CDS.4829.
- H2O + Deoxylimonate ⇌ H+ + Deoxylimononic acid D-ring-lactone in the cytosol_0. Deoxylimonate A-ring-lactonohydrolase (EC 3.1.1.46), encoded by FNEB7-bin-4.genome.CDS.2756.
- FADH2 + Ubiquinone-8 → FAD + H+ + Ubiquinol-8 in the cytosol_0. succinate dehyrdogenase, encoded by ((FNEB7-bin-4.genome.CDS.4297) and (FNEB7-bin-4.genome.CDS.4296)) or ((FNEB7-bin-4.genome.CDS.4299)) or ((FNEB7-bin-4.genome.CDS.4298)).
- H+ + Myristoyl-ACP + 1-tetradecanoyl-sn-glycerol 3-phosphate → ACP + 1,2-ditetradecanoyl-sn-glycerol 3-phosphate in the cytosol_0. 1-tetradecanoyl-sn-glycerol 3-phosphate O-acyltransferase (n-C14:0) (EC 2.3.1.51), encoded by FNEB7-bin-4.genome.CDS.3750 or FNEB7-bin-4.genome.CDS.3761 or FNEB7-bin-4.genome.CDS.4954.
- H2O + LACT ⇌ D-Glucose + Galactose in the cytosol_0. Lactose galactohydrolase (EC 3.2.1.108, 3.2.1.23), encoded by ((FNEB7-bin-4.genome.CDS.3520)) or ((FNEB7-bin-4.genome.CDS.3520)).
- D-Glucose ⇌ D-Fructose in the cytosol_0. D glucose aldose ketose isomerase (EC 5.3.1.5), encoded by ((FNEB7-bin-4.genome.CDS.3113)) or ((FNEB7-bin-4.genome.CDS.3823)).
- ATP + D-Fructose ⇌ ADP + H+ + D-fructose-6-phosphate in the cytosol_0. ATP:D-fructose 6-phosphotransferase (EC 2.7.1.1, 2.7.1.4), encoded by FNEB7-bin-4.genome.CDS.4664.
- ADP + D-fructose-6-phosphate ⇌ AMP + 2 H+ + D-fructose-1,6-bisphosphate in the cytosol_0. ADP:D-fructose-6-phosphate 1-phosphotransferase (EC 2.7.1.146), encoded by FNEB7-bin-4.genome.CDS.2757.
- D-mannose-6-phosphate ⇌ D-fructose-6-phosphate in the cytosol_0. D mannose 6 phosphate aldose ketose isomerase (EC 5.3.1.8), encoded by FNEB7-bin-4.genome.CDS.2722 or FNEB7-bin-4.genome.CDS.3601.
- D-glucose-6-phosphate ⇌ D-fructose-6-phosphate in the cytosol_0. D glucose 6 phosphate aldose ketose isomerase (EC 5.3.1.9), encoded by FNEB7-bin-4.genome.CDS.3823.
- H2O + alpha-Methyl-D-glucoside ⇌ D-Glucose + Methanol in the cytosol_0. beta-glucosidase (methyl-alpha-D-glucoside) (EC 3.2.1.21), encoded by FNEB7-bin-4.genome.CDS.2786 or FNEB7-bin-4.genome.CDS.3436.
- H2O + beta-Methylglucoside ⇌ D-Glucose + Methanol in the cytosol_0. beta-glucosidase (EC 3.2.1.21), encoded by FNEB7-bin-4.genome.CDS.2786 or FNEB7-bin-4.genome.CDS.3436.
- H2O2 + Methanol ⇌ 2 H2O + Formaldehyde in the cytosol_0. methanol hydrogen peroxide oxidoreductase (EC 1.11.1.21, 1.11.1.6, 1.11.1.7), encoded by ((FNEB7-bin-4.genome.CDS.3589 or FNEB7-bin-4.genome.CDS.3846)) or ((FNEB7-bin-4.genome.CDS.3846)).
- NAD + Formaldehyde + Mycothiol ⇌ NADH + H+ + S-Formylmycothiol in the cytosol_0. formaldehyde:NAD+ oxidoreductase (mycothiol-formylating) (EC 1.2.1.-, 1.2.1.66), encoded by FNEB7-bin-4.genome.CDS.4253.
- 2-Dehydropantoate ⇌ Formaldehyde + 3-Methyl-2-oxobutanoate in the cytosol_0. 2 dehydropantoate formaldehyde lyase 3 methyl 2 oxobutanoate forming (EC 2.1.2.11, 4.1.2.12), encoded by FNEB7-bin-4.genome.CDS.3238.
- H2O + GA1 ⇌ Galactose + GA2 in the cytosol_0. Gal beta1 3GalNAc beta1 4Gal beta1 4Glc beta1 1Cer galactohydrolase (EC 3.2.1.23), encoded by FNEB7-bin-4.genome.CDS.3520.
- H2O + GM2 ⇌ Neu5Ac + GA2 in the cytosol_0. rxn06752 (EC 3.2.1.18), encoded by FNEB7-bin-4.genome.CDS.3436 or FNEB7-bin-4.genome.CDS.2786.
- Neu5Ac + LacCer ⇌ H2O + GM3 in the cytosol_0. rxn06394 (EC 3.2.1.18), encoded by FNEB7-bin-4.genome.CDS.2786 or FNEB7-bin-4.genome.CDS.3436.
- H2O + GT1b ⇌ Neu5Ac + GD1b in the cytosol_0. rxn03467 (EC 3.2.1.18), encoded by FNEB7-bin-4.genome.CDS.2786 or FNEB7-bin-4.genome.CDS.3436.
- Neu5Ac + GM1 ⇌ H2O + GD1a in the cytosol_0. rxn06760 (EC 3.2.1.18), encoded by FNEB7-bin-4.genome.CDS.2786 or FNEB7-bin-4.genome.CDS.3436.
- Neu5Ac + GT1b ⇌ H2O + GQ1 in the cytosol_0. Acylneuraminyl hydrolase (EC 3.2.1.18), encoded by FNEB7-bin-4.genome.CDS.3436 or FNEB7-bin-4.genome.CDS.2786.
- ATP + Nucleoside phosphate ⇌ ADP + NDP in the cytosol_0. ATP:nucleoside-phosphate phosphotransferase (EC 2.7.4.4), encoded by FNEB7-bin-4.genome.CDS.4430.
- S-Adenosyl-L-methionine + tRNA uridine ⇌ 2 H+ + 5-Methylthioadenosine + tRNA 3-(3-amino-3-carboxypropyl)-uridine in the cytosol_0. S Adenosyl L methionine tRNA uridine 3 3 amino 3 carboxypropyltransferase (EC 2.5.1.25), encoded by FNEB7-bin-4.genome.CDS.3766 or FNEB7-bin-4.genome.CDS.2979.
- NADP + 2,6-Dioxo-6-phenylhexanoate ⇌ NADPH + H+ + 2,6-Dioxo-6-phenylhexa-3-enoate in the cytosol_0. 2,6-dioxo-6-phenylhexanoate:NADP+ delta2-oxidoreductase (EC 1.3.1.40), encoded by FNEB7-bin-4.genome.CDS.4020.
- NADH + H+ + 2-C-methyl-D-erythritol2-4-cyclodiphosphate → H2O + NAD + 1-Hydroxy-2-methyl-2-butenyl 4-diphosphate in the cytosol_0. 2C methyl D erythritol 2 4 cyclodiphosphate dehydratase, encoded by FNEB7-bin-4.genome.CDS.4671.
- NAD + (R)-Mandelate ⇌ NADH + H+ + Benzoylformate in the cytosol_0. rxn02687 (EC 1.1.1.379, 1.2.1.-), encoded by FNEB7-bin-4.genome.CDS.4253.
- NADPH + H+ + 14-methyl-trans-pentadec-2-enoyl-ACP → NADP + 14-methyl-pentadecanoyl-ACP in the cytosol_0. 14-methyl-trans-pentadec-2-enoyl-ACP:NADP+ oxidoreductase (A-specific) (EC 1.3.1.0), encoded by FNEB7-bin-4.genome.CDS.4396.
- ATP + Volemulose ⇌ ADP + Sedoheptulose 1-phosphate in the cytosol_0. ATP sedoheptulose 1 phosphotransferase (EC 2.7.1.3), encoded by FNEB7-bin-4.genome.CDS.3201 or FNEB7-bin-4.genome.CDS.3029.
- NADH + 2 H+ + Riboflavin ⇌ NAD + Reduced riboflavin in the cytosol_0. reduced riboflavin NAD oxidoreductase (EC 1.5.1.30, 1.5.1.41), encoded by FNEB7-bin-4.genome.CDS.3251.
- NADPH + H+ + 10-methyl-trans-undec-2-enoyl-ACP → NADP + 10-methyl-undecanoyl-ACP in the cytosol_0. 10-methyl-trans-undec-2-enoyl-ACP:NADP+ oxidoreductase (A-specific) (EC 1.3.1.0), encoded by FNEB7-bin-4.genome.CDS.4396.
- Malonyl-acyl-carrierprotein- + 10-methyl-undecanoyl-ACP → CO2 + ACP + 12-methyl-3-oxo-tridecanoyl-ACP in the cytosol_0. 10-methyl-undecanoyl-ACP:malonyl-[acyl-carrier-protein] C-acyltransferase (decarboxylating) (EC 2.3.1.0), encoded by (FNEB7-bin-4.genome.CDS.4601) and (FNEB7-bin-4.genome.CDS.3618 or FNEB7-bin-4.genome.CDS.4599).
- NADPH + H+ + 12-methyl-3-oxo-tridecanoyl-ACP ⇌ NADP + 12-methyl-3-hydroxy-tridecanoyl-ACP in the cytosol_0. 12-methyl-3-oxo-tridecanoyl-ACP:NADP+ oxidoreductase (EC 1.1.1.0), encoded by FNEB7-bin-4.genome.CDS.2693 or FNEB7-bin-4.genome.CDS.4376 or FNEB7-bin-4.genome.CDS.2969 or FNEB7-bin-4.genome.CDS.4101 or FNEB7-bin-4.genome.CDS.2794 or FNEB7-bin-4.genome.CDS.2740 or FNEB7-bin-4.genome.CDS.2789 or FNEB7-bin-4.genome.CDS.4149 or FNEB7-bin-4.genome.CDS.4903 or FNEB7-bin-4.genome.CDS.4867 or FNEB7-bin-4.genome.CDS.3837 or FNEB7-bin-4.genome.CDS.3324 or FNEB7-bin-4.genome.CDS.2696 or FNEB7-bin-4.genome.CDS.3998.
- NADPH + H+ + 6-methyl-trans-oct-2-enoyl-ACP → NADP + 6-methyl-octanoyl-ACP in the cytosol_0. 6-methyl-trans-oct-2-enoyl-ACP:NADP+ oxidoreductase (A-specific) (EC 1.3.1.0), encoded by FNEB7-bin-4.genome.CDS.4396.
- Malonyl-acyl-carrierprotein- + 6-methyl-octanoyl-ACP → CO2 + ACP + 8-methyl-3-oxo-decanoyl-ACP in the cytosol_0. 6-methyl-octanoyl-ACP:malonyl-[acyl-carrier-protein] C-acyltransferase (decarboxylating) (EC 2.3.1.0), encoded by (FNEB7-bin-4.genome.CDS.3618 or FNEB7-bin-4.genome.CDS.4599) and (FNEB7-bin-4.genome.CDS.4601).
- NADPH + H+ + 8-methyl-3-oxo-decanoyl-ACP ⇌ NADP + 8-methyl-3-hydroxy-decanoyl-ACP in the cytosol_0. 8-methyl-3-oxo-decanoyl-ACP:NADP+ oxidoreductase (EC 1.1.1.0), encoded by FNEB7-bin-4.genome.CDS.2693 or FNEB7-bin-4.genome.CDS.4376 or FNEB7-bin-4.genome.CDS.2969 or FNEB7-bin-4.genome.CDS.4101 or FNEB7-bin-4.genome.CDS.2740 or FNEB7-bin-4.genome.CDS.2794 or FNEB7-bin-4.genome.CDS.2789 or FNEB7-bin-4.genome.CDS.4903 or FNEB7-bin-4.genome.CDS.4149 or FNEB7-bin-4.genome.CDS.4867 or FNEB7-bin-4.genome.CDS.3324 or FNEB7-bin-4.genome.CDS.3837 or FNEB7-bin-4.genome.CDS.2696 or FNEB7-bin-4.genome.CDS.3998.
- NAD + TTP ⇌ NADP + H+ + dTDP in the cytosol_0. NAD kinase (dTTP) (EC 2.7.1.23), encoded by FNEB7-bin-4.genome.CDS.4011.
- 24 UDP-N-acetylglucosamine + Palmitoyllipoteichoic acid (n=24), linked, unsubstituted ⇌ 24 UDP + Palmitoyllipoteichoic acid (n=24), linked, N-acetyl-D-glucosamine in the cytosol_0. palmitoyl-lipoteichoic acid synthesis (n=24), linked, N-acetylglucosamine substituted (EC 2.7.8.-), encoded by FNEB7-bin-4.genome.CDS.4710.
- H2O + gly-pro-L → Glycine + L-Proline in the cytosol_0. methionyl aminopeptidase, encoded by ((FNEB7-bin-4.genome.CDS.3190 or FNEB7-bin-4.genome.CDS.4516)) or ((FNEB7-bin-4.genome.CDS.4193 or FNEB7-bin-4.genome.CDS.4505)) or ((FNEB7-bin-4.genome.CDS.3325)) or ((FNEB7-bin-4.genome.CDS.5125)).
- O2 + 2 2-Methylbutyryl-CoA → 2 H2O + 2 Tiglyl-CoA in the cytosol_0. (S)-2-methylbutanoyl-CoA:oxygen 2,3-oxidoreductase (EC 1.3.99.2), encoded by FNEB7-bin-4.genome.CDS.4881.
- ATP + CoA + fa4 → PPi + AMP + fa4coa in the cytosol_0. FACOAL150(anteiso) (EC 6.2.1.3), encoded by FNEB7-bin-4.genome.CDS.4829 or FNEB7-bin-4.genome.CDS.4815 or FNEB7-bin-4.genome.CDS.3759 or FNEB7-bin-4.genome.CDS.2998.
- NADPH + H+ + 8-methyl-trans-non-2-enoyl-ACP → NADP + 8-methyl-nonanoyl-ACP in the cytosol_0. 8-methyl-trans-non-2-enoyl-ACP:NADP+ oxidoreductase (A-specific) (EC 1.3.1.0), encoded by FNEB7-bin-4.genome.CDS.4396.
- Malonyl-acyl-carrierprotein- + 8-methyl-nonanoyl-ACP → CO2 + ACP + 10-methyl-3-oxo-undecanoyl-ACP in the cytosol_0. 8-methyl-nonanoyl-ACP:malonyl-[acyl-carrier-protein] C-acyltransferase (decarboxylating) (EC 2.3.1.0), encoded by (FNEB7-bin-4.genome.CDS.4601) and (FNEB7-bin-4.genome.CDS.4599 or FNEB7-bin-4.genome.CDS.3618).
- NADPH + H+ + 10-methyl-3-oxo-undecanoyl-ACP ⇌ NADP + 10-methyl-3-hydroxy-undecanoyl-ACP in the cytosol_0. 10-methyl-3-oxo-undecanoyl-ACP:NADP+ oxidoreductase (EC 1.1.1.0), encoded by FNEB7-bin-4.genome.CDS.4149 or FNEB7-bin-4.genome.CDS.4903 or FNEB7-bin-4.genome.CDS.3837 or FNEB7-bin-4.genome.CDS.3324 or FNEB7-bin-4.genome.CDS.4867 or FNEB7-bin-4.genome.CDS.2696 or FNEB7-bin-4.genome.CDS.3998 or FNEB7-bin-4.genome.CDS.4376 or FNEB7-bin-4.genome.CDS.2693 or FNEB7-bin-4.genome.CDS.4101 or FNEB7-bin-4.genome.CDS.2969 or FNEB7-bin-4.genome.CDS.2789 or FNEB7-bin-4.genome.CDS.2794 or FNEB7-bin-4.genome.CDS.2740.
- H+ + Dodecanoyl-ACP + 1-dodecanoyl-sn-glycerol 3-phosphate → ACP + 1,2-didodecanoyl-sn-glycerol 3-phosphate in the cytosol_0. 1-tetradecanoyl-sn-glycerol 3-phosphate O-acyltransferase (n-C12:0) (EC 2.3.1.51), encoded by FNEB7-bin-4.genome.CDS.3761 or FNEB7-bin-4.genome.CDS.4954 or FNEB7-bin-4.genome.CDS.3750.
- CTP + 1,2-didodecanoyl-sn-glycerol 3-phosphate ⇌ PPi + H+ + CDP-1,2-didodecanoylglycerol in the cytosol_0. CDP-diacylglycerol synthetase (n-C12:0) (EC 2.7.7.41), encoded by FNEB7-bin-4.genome.CDS.4728.
- L-Lactate + Ubiquinone-8 → Pyruvate + Ubiquinol-8 in the cytosol_0. lactate oxidation (EC 1.1.2.3), encoded by FNEB7-bin-4.genome.CDS.4889 or FNEB7-bin-4.genome.CDS.5166.
- TPP + ALCTT ⇌ Pyruvate + 2-Hydroxyethyl-ThPP in the cytosol_0. 2-Acetolactate pyruvate-lyase (carboxylating) (EC 2.2.1.6), encoded by (FNEB7-bin-4.genome.CDS.3535) and (FNEB7-bin-4.genome.CDS.3536).
- 2-Oxobutyrate + 2-Hydroxyethyl-ThPP ⇌ TPP + 2-Aceto-2-hydroxybutanoate in the cytosol_0. (S)-2-Aceto-2-hydroxybutanoate pyruvate-lyase (carboxylating) (EC 2.2.1.6), encoded by (FNEB7-bin-4.genome.CDS.3536) and (FNEB7-bin-4.genome.CDS.3535).
- NADPH + H+ + 10-methyl-trans-dodec-2-enoyl-ACP → NADP + 10-methyl-dodecanoyl-ACP in the cytosol_0. 10-methyl-trans-dodec-2-enoyl-ACP:NADP+ oxidoreductase (A-specific) (EC 1.3.1.0), encoded by FNEB7-bin-4.genome.CDS.4396.
- Malonyl-acyl-carrierprotein- + 10-methyl-dodecanoyl-ACP → CO2 + ACP + 12-methyl-3-oxo-tetra-decanoyl-ACP in the cytosol_0. 10-methyl-dodecanoyl-ACP:malonyl-[acyl-carrier-protein] C-acyltransferase (decarboxylating) (EC 2.3.1.0), encoded by (FNEB7-bin-4.genome.CDS.4601) and (FNEB7-bin-4.genome.CDS.3618 or FNEB7-bin-4.genome.CDS.4599).
- NADPH + H+ + 12-methyl-3-oxo-tetra-decanoyl-ACP ⇌ NADP + 12-methyl-3-hydroxy-tetra-decanoyl-ACP in the cytosol_0. 12-methyl-3-oxo-tetra-decanoyl-ACP:NADP+ oxidoreductase (EC 1.1.1.0), encoded by FNEB7-bin-4.genome.CDS.3998 or FNEB7-bin-4.genome.CDS.2696 or FNEB7-bin-4.genome.CDS.3324 or FNEB7-bin-4.genome.CDS.3837 or FNEB7-bin-4.genome.CDS.4867 or FNEB7-bin-4.genome.CDS.4149 or FNEB7-bin-4.genome.CDS.4903 or FNEB7-bin-4.genome.CDS.2789 or FNEB7-bin-4.genome.CDS.2794 or FNEB7-bin-4.genome.CDS.2740 or FNEB7-bin-4.genome.CDS.4101 or FNEB7-bin-4.genome.CDS.2969 or FNEB7-bin-4.genome.CDS.4376 or FNEB7-bin-4.genome.CDS.2693.
- NADPH + H+ + 6-methyl-trans-hept-2-enoyl-ACP → NADP + 6-methyl-heptanoyl-ACP in the cytosol_0. 6-methyl-trans-hept-2-enoyl-ACP:NADP+ oxidoreductase (A-specific) (EC 1.3.1.0), encoded by FNEB7-bin-4.genome.CDS.4396.
- Malonyl-acyl-carrierprotein- + 6-methyl-heptanoyl-ACP → CO2 + ACP + 8-methyl-3-oxo-nonanoyl-ACP in the cytosol_0. 6-methyl-heptanoyl-ACP:malonyl-[acyl-carrier-protein] C-acyltransferase (decarboxylating) (EC 2.3.1.0), encoded by (FNEB7-bin-4.genome.CDS.4601) and (FNEB7-bin-4.genome.CDS.4599 or FNEB7-bin-4.genome.CDS.3618).
- NADPH + H+ + 8-methyl-3-oxo-nonanoyl-ACP ⇌ NADP + 8-methyl-3-hydroxy-nonanoyl-ACP in the cytosol_0. 8-methyl-3-oxo-nonanoyl-ACP:NADP+ oxidoreductase (EC 1.1.1.0), encoded by FNEB7-bin-4.genome.CDS.2693 or FNEB7-bin-4.genome.CDS.4376 or FNEB7-bin-4.genome.CDS.2969 or FNEB7-bin-4.genome.CDS.4101 or FNEB7-bin-4.genome.CDS.2794 or FNEB7-bin-4.genome.CDS.2740 or FNEB7-bin-4.genome.CDS.2789 or FNEB7-bin-4.genome.CDS.4149 or FNEB7-bin-4.genome.CDS.4903 or FNEB7-bin-4.genome.CDS.4867 or FNEB7-bin-4.genome.CDS.3837 or FNEB7-bin-4.genome.CDS.3324 or FNEB7-bin-4.genome.CDS.2696 or FNEB7-bin-4.genome.CDS.3998.
- 24 UDP-N-acetylglucosamine + Anteisopentadecanoyllipoteichoic acid (n=24), linked, unsubstituted ⇌ 24 UDP + Anteisopentadecanoyllipoteichoic acid (n=24), linked, N-acetyl-D-glucosamine in the cytosol_0. anteisopentadecanoyl-lipoteichoic acid synthesis (n=24), linked, N-acetylglucosamine substituted (EC 2.7.8.-), encoded by FNEB7-bin-4.genome.CDS.4710.
- H2O + H+ + Biuret ⇌ CO2 + NH3 + Urea in the cytosol_0. Biuret amidohydrolase (EC 3.5.1.84), encoded by FNEB7-bin-4.genome.CDS.4620 or FNEB7-bin-4.genome.CDS.3758.
- ATP + H2CO3 + AIR → ADP + Phosphate + H+ + 5'-Phosphoribosyl-4-carboxy-5-aminoimidazole in the cytosol_0. NCAIR synthetase and NCAIR mutase, encoded by (FNEB7-bin-4.genome.CDS.3650) and (FNEB7-bin-4.genome.CDS.3649).
- H2O + N-Methyl-2-oxoglutaramate ⇌ 2-Oxoglutarate + Methanamine in the cytosol_0. N-Methyl-2-oxoglutaramate methylamidohydrolase (EC 3.5.1.36), encoded by FNEB7-bin-4.genome.CDS.5220 or FNEB7-bin-4.genome.CDS.3106.
- ATP + NH3 + Undecaprenyl-diphospho-N-acetylmuramoyl-(N-acetylglucosamine)-L-alanyl-D-glutamyl-L-lysyl-D-alanyl-D-alanine → ADP + Phosphate + H+ + Undecaprenyl-diphospho-N-acetylmuramoyl-(N-acetylglucosamine)-L-alanyl-D-glutaminyl-L-lysyl-D-alanyl-D-alanine in the cytosol_0. Undecaprenyl-diphospho-N-acetylmuramoyl-(N-acetylglucosamine)- (EC 6.3.1.2), encoded by FNEB7-bin-4.genome.CDS.4513 or FNEB7-bin-4.genome.CDS.4511 or FNEB7-bin-4.genome.CDS.2694.
- Inositol 1-phosphate ⇌ D-glucose-6-phosphate in the cytosol_0. myo Inositol 1 phosphate synthase, encoded by FNEB7-bin-4.genome.CDS.2910.
- H+ + dATP + GMP ⇌ GDP + dADP in the cytosol_0. guanylate kinase (GMP:dATP), encoded by FNEB7-bin-4.genome.CDS.4430.
- NAD + 5beta-Cholestane-3alpha,7alpha,26-triol ⇌ NADH + H+ + 3alpha,7alpha-Dihydroxy-5beta-cholestan-26-al in the cytosol_0. rxn03282 (EC 1.1.1.1), encoded by FNEB7-bin-4.genome.CDS.4877 or FNEB7-bin-4.genome.CDS.4866 or FNEB7-bin-4.genome.CDS.3563 or FNEB7-bin-4.genome.CDS.4916.
- → RNA transcription in the cytosol_0. RNA transcription, encoded by (FNEB7-bin-4.genome.CDS.3161) and (FNEB7-bin-4.genome.CDS.5005) and (FNEB7-bin-4.genome.CDS.4988) and (FNEB7-bin-4.genome.CDS.3195) and (FNEB7-bin-4.genome.CDS.4501) and (FNEB7-bin-4.genome.CDS.3160) and (FNEB7-bin-4.genome.CDS.2896) and (FNEB7-bin-4.genome.CDS.4669) and (FNEB7-bin-4.genome.CDS.2909).
- 3-Phospho-D-erythronate ⇌ H2O + Phosphoenol-4-deoxy-3-tetrulosonate in the cytosol_0. 3-Phospho-D-erythronate hydro-lyase (EC 4.2.1.11), encoded by FNEB7-bin-4.genome.CDS.4123.
- H+ + Palmitoyl-ACP + 1-hexadecanoyl-sn-glycerol 3-phosphate → ACP + 1,2-dihexadecanoyl-sn-glycerol 3-phosphate in the cytosol_0. 1-hexadecanoyl-sn-glycerol 3-phosphate O-acyltransferase (n-C16:0) (EC 2.3.1.51), encoded by FNEB7-bin-4.genome.CDS.4954 or FNEB7-bin-4.genome.CDS.3761 or FNEB7-bin-4.genome.CDS.3750.
- CTP + 1,2-dihexadecanoyl-sn-glycerol 3-phosphate ⇌ PPi + H+ + CDP-1,2-dihexadecanoylglycerol in the cytosol_0. CDP-diacylglycerol synthetase (n-C16:0) (EC 2.7.7.41), encoded by FNEB7-bin-4.genome.CDS.4728.
- L-threo-3-Hydroxyaspartate ⇌ NH3 + Oxaloacetate in the cytosol_0. threo-3-hydroxy-L-aspartate ammonia-lyase (EC 4.3.1.16), encoded by FNEB7-bin-4.genome.CDS.2699.
- H2O + 1-tetradec-7-enoyl-sn-glycerol 3-phosphate → 2 H+ + Glycerol-3-phosphate + tetradecenoate in the cytosol_0. Lysophospholipase L1 (2-acylglycerophosphotidate, n-C14:1) (periplasm) (EC 3.1.1.5), encoded by FNEB7-bin-4.genome.CDS.2756.
- O2 + 4 H+ + 4 Cytochrome c2+ ⇌ 2 H2O + 4 Cytochrome c3+ in the cytosol_0. Ferrocytochrome-c:oxygen oxidoreductase (EC 1.7.2.1, 1.9.3.1), encoded by ((FNEB7-bin-4.genome.CDS.3794)) or ((FNEB7-bin-4.genome.CDS.3795)) or ((FNEB7-bin-4.genome.CDS.4401)).
- H2O + NAD + Aminoacetaldehyde → NADH + Glycine + 2 H+ in the cytosol_0. aldehyde dehydrogenase (aminoacetaldehyde, NAD), encoded by FNEB7-bin-4.genome.CDS.4649 or FNEB7-bin-4.genome.CDS.4648 or FNEB7-bin-4.genome.CDS.4917 or FNEB7-bin-4.genome.CDS.4374 or FNEB7-bin-4.genome.CDS.4912 or FNEB7-bin-4.genome.CDS.3978 or FNEB7-bin-4.genome.CDS.4905 or FNEB7-bin-4.genome.CDS.4606.
- H2O + Ala-Leu → L-Alanine + L-Leucine in the cytosol_0. aminopeptidase (EC 3.4.13.18), encoded by ((FNEB7-bin-4.genome.CDS.3190 or FNEB7-bin-4.genome.CDS.4516)) or ((FNEB7-bin-4.genome.CDS.4505 or FNEB7-bin-4.genome.CDS.4193)) or ((FNEB7-bin-4.genome.CDS.3325)) or ((FNEB7-bin-4.genome.CDS.5125)).
- H2O + 3',5'-Cyclic nucleotide ⇌ Nucleoside 5'-phosphate in the cytosol_0. 3',5'-Cyclic-nucleotide 5'-nucleotidohydrolase (EC 3.1.4.17), encoded by FNEB7-bin-4.genome.CDS.4645 or FNEB7-bin-4.genome.CDS.5022.
- NAD + Secondary alcohol ⇌ NADH + H+ + Ketone in the cytosol_0. Secondary_alcohol:NAD+ oxidoreductase (EC 1.1.1.1), encoded by FNEB7-bin-4.genome.CDS.4866 or FNEB7-bin-4.genome.CDS.3563 or FNEB7-bin-4.genome.CDS.4916 or FNEB7-bin-4.genome.CDS.4877.
- ATP + CoA + fa12 → PPi + AMP + fa12coa in the cytosol_0. FACOAL170(anteiso) (EC 6.2.1.3), encoded by FNEB7-bin-4.genome.CDS.4829 or FNEB7-bin-4.genome.CDS.2998 or FNEB7-bin-4.genome.CDS.4815 or FNEB7-bin-4.genome.CDS.3759.
- → Protein biosynthesis in the cytosol_0. Protein biosynthesis, encoded by (FNEB7-bin-4.genome.CDS.5027) and (FNEB7-bin-4.genome.CDS.5075) and (FNEB7-bin-4.genome.CDS.3185) and (FNEB7-bin-4.genome.CDS.2914) and (FNEB7-bin-4.genome.CDS.3179) and (FNEB7-bin-4.genome.CDS.2895) and (FNEB7-bin-4.genome.CDS.3172) and (FNEB7-bin-4.genome.CDS.4219) and (FNEB7-bin-4.genome.CDS.3507) and (FNEB7-bin-4.genome.CDS.3187) and (FNEB7-bin-4.genome.CDS.4351) and (FNEB7-bin-4.genome.CDS.3176) and (FNEB7-bin-4.genome.CDS.4080) and (FNEB7-bin-4.genome.CDS.2747) and (FNEB7-bin-4.genome.CDS.2934) and (FNEB7-bin-4.genome.CDS.3169) and (FNEB7-bin-4.genome.CDS.4069) and (FNEB7-bin-4.genome.CDS.2933) and (FNEB7-bin-4.genome.CDS.3178) and (FNEB7-bin-4.genome.CDS.5083) and (FNEB7-bin-4.genome.CDS.3177) and (FNEB7-bin-4.genome.CDS.4129) and (FNEB7-bin-4.genome.CDS.3165) and (FNEB7-bin-4.genome.CDS.5235) and (FNEB7-bin-4.genome.CDS.3456) and (FNEB7-bin-4.genome.CDS.3173) and (FNEB7-bin-4.genome.CDS.3174) and (FNEB7-bin-4.genome.CDS.3196) and (FNEB7-bin-4.genome.CDS.4775) and (FNEB7-bin-4.genome.CDS.3186) and (FNEB7-bin-4.genome.CDS.4754) and (FNEB7-bin-4.genome.CDS.4470) and (FNEB7-bin-4.genome.CDS.3175) and (FNEB7-bin-4.genome.CDS.3164) and (FNEB7-bin-4.genome.CDS.3180) and (FNEB7-bin-4.genome.CDS.3171) and (FNEB7-bin-4.genome.CDS.3184) and (FNEB7-bin-4.genome.CDS.4753) and (FNEB7-bin-4.genome.CDS.3170) and (FNEB7-bin-4.genome.CDS.4755) and (FNEB7-bin-4.genome.CDS.2911) and (FNEB7-bin-4.genome.CDS.3199) and (FNEB7-bin-4.genome.CDS.3089) and (FNEB7-bin-4.genome.CDS.5082) and (FNEB7-bin-4.genome.CDS.3842) and (FNEB7-bin-4.genome.CDS.3192) and (FNEB7-bin-4.genome.CDS.4987) and (FNEB7-bin-4.genome.CDS.4451) and (FNEB7-bin-4.genome.CDS.5157) and (FNEB7-bin-4.genome.CDS.4081) and (FNEB7-bin-4.genome.CDS.2913) and (FNEB7-bin-4.genome.CDS.3181) and (FNEB7-bin-4.genome.CDS.2935) and (FNEB7-bin-4.genome.CDS.4077) and (FNEB7-bin-4.genome.CDS.5007) and (FNEB7-bin-4.genome.CDS.3194) and (FNEB7-bin-4.genome.CDS.4078) and (FNEB7-bin-4.genome.CDS.3455) and (FNEB7-bin-4.genome.CDS.4224) and (FNEB7-bin-4.genome.CDS.4454) and (FNEB7-bin-4.genome.CDS.3076) and (FNEB7-bin-4.genome.CDS.3193) and (FNEB7-bin-4.genome.CDS.3464) and (FNEB7-bin-4.genome.CDS.3182) and (FNEB7-bin-4.genome.CDS.3168) and (FNEB7-bin-4.genome.CDS.3183) and (FNEB7-bin-4.genome.CDS.4424) and (FNEB7-bin-4.genome.CDS.3321) and (FNEB7-bin-4.genome.CDS.5002) and (FNEB7-bin-4.genome.CDS.4865) and (FNEB7-bin-4.genome.CDS.4292) and (FNEB7-bin-4.genome.CDS.3198).